One subsystem of communityA_1313290_3_modelXA_525362_3_model (LuisSoares/MMinte), a genome-scale metabolic model of Erysipelothrix rhusiopathiae SY1027: 374 reactions and 197 genes (part 1 of 2).
The model file names no subsystems; reactions are grouped by the subsystem or pathway that their identifiers have in BiGG, VMH, KEGG or MetaCyc, so a group may be only a fragment of its pathway.

- H [extracellular_0] + Nitrite [extracellular_0] <=> H [cytosol_0] + Nitrite [cytosol_0]. nitrite transport in via proton symport reversible, encoded by RefSeq_._1313290_._3_._CP005079_._CDS_._1228707_._1229459_._rev.
- H2O [cytosol_0] + ATP [cytosol_0] + Galactose [extracellular_0] => ADP [cytosol_0] + Phosphate [cytosol_0] + H [cytosol_0] + Galactose [cytosol_0]. D galactose transport via ABC system, encoded by (fig|1313290.3.peg.678) and ((fig|1313290.3.peg.680) or (fig|1313290.3.peg.679)) and (fig|1313290.3.peg.681).
- H2O [cytosol_0] + ATP [cytosol_0] + L methionine R oxide [extracellular_0] => ADP [cytosol_0] + Phosphate [cytosol_0] + H [cytosol_0] + L methionine R oxide [cytosol_0]. L methionine R oxide transport via ABC system, encoded by ((fig|1313290.3.peg.1338) or (fig|1313290.3.peg.1003)) and ((fig|1313290.3.peg.1337) or (fig|1313290.3.peg.1002)) and unknown gene.
- H2O [cytosol_0] + ATP [cytosol_0] + Pb [cytosol_0] => ADP [cytosol_0] + Phosphate [cytosol_0] + H [cytosol_0] + Pb [extracellular_0]. Lead Pb2 ABC transporter, encoded by (fig|1313290.3.peg.812) or (fig|1313290.3.peg.955) or (fig|1313290.3.peg.1455) or (fig|1313290.3.peg.1456) or (fig|1313290.3.peg.901) or (fig|1313290.3.peg.954) or (fig|1313290.3.peg.988).
- Pb [extracellular_0] <=> Pb [compartment u]. EX Pb, no gene assigned.
- Pb [extracellular_0] <=> Pb [compartment u]. EX Pb, no gene assigned.
- H2O [cytosol_0] + ATP [cytosol_0] + L alanylglycine [extracellular_0] => ADP [cytosol_0] + Phosphate [cytosol_0] + H [cytosol_0] + L alanylglycine [cytosol_0]. oligopeptide transporting ATPase, encoded by (fig|1313290.3.peg.36) or (fig|1313290.3.peg.35) or (fig|1313290.3.peg.37) or (fig|1313290.3.peg.33).
- H2O [cytosol_0] + ATP [cytosol_0] + ala L Thr L [extracellular_0] => ADP [cytosol_0] + Phosphate [cytosol_0] + H [cytosol_0] + ala L Thr L [cytosol_0]. Dipeptide transport via ABC system ala thr, encoded by (fig|1313290.3.peg.36) or (fig|1313290.3.peg.35) or (fig|1313290.3.peg.37) or (fig|1313290.3.peg.33).
- H2O [cytosol_0] + ATP [cytosol_0] + ala L glu L [extracellular_0] => ADP [cytosol_0] + Phosphate [cytosol_0] + H [cytosol_0] + ala L glu L [cytosol_0]. Dipeptide transport via ABC system ala glu, encoded by (fig|1313290.3.peg.36) or (fig|1313290.3.peg.35) or (fig|1313290.3.peg.37) or (fig|1313290.3.peg.33).
- Phosphoenolpyruvate [cytosol_0] + Salicin [extracellular_0] <=> Pyruvate [cytosol_0] + Salicin 6P [cytosol_0]. salicin transport via PEP Pyr PTS, encoded by unknown gene and (fig|1313290.3.peg.1658) and (fig|1313290.3.peg.626) and (fig|1313290.3.peg.1658) and (fig|1313290.3.peg.1658).
- Phosphoenolpyruvate [cytosol_0] + GLUM [extracellular_0] <=> Pyruvate [cytosol_0] + D Glucosamine phosphate [cytosol_0]. D glucosamine transport via PEP Pyr PTS, encoded by unknown gene and (fig|1313290.3.peg.626).
- Phosphoenolpyruvate [cytosol_0] + D Fructose [extracellular_0] <=> Pyruvate [cytosol_0] + D fructose 1 phosphate [cytosol_0]. D fructose transport via PEP Pyr PTS, encoded by unknown gene and (fig|1313290.3.peg.626) and (fig|1313290.3.peg.1382) and (fig|1313290.3.peg.1382) and (fig|1313290.3.peg.1382).
- Phosphoenolpyruvate [cytosol_0] + D Mannitol [extracellular_0] <=> Pyruvate [cytosol_0] + D mannitol 1 phosphate [cytosol_0]. mannitol transport via PEP Pyr PTS, encoded by unknown genes and (fig|1313290.3.peg.626) and unknown genes.
- Phosphoenolpyruvate [cytosol_0] + Maltose [extracellular_0] <=> Pyruvate [cytosol_0] + maltose 6 phosphate [cytosol_0]. maltose transport via PEP Pyr PTS, encoded by unknown gene and (fig|1313290.3.peg.626) and ((fig|1313290.3.peg.1625) or (fig|1313290.3.peg.1624) or (fig|1313290.3.peg.1623)) and ((fig|1313290.3.peg.1625) or (fig|1313290.3.peg.1624) or (fig|1313290.3.peg.1623)).
- Phosphoenolpyruvate [cytosol_0] + Sucrose [extracellular_0] <=> Pyruvate [cytosol_0] + 6 Phosphosucrose [cytosol_0]. sucrose transport via PEP Pyr PTS, encoded by unknown gene and (fig|1313290.3.peg.626) and unknown genes.
- Phosphoenolpyruvate [cytosol_0] + Dulcose [extracellular_0] <=> Pyruvate [cytosol_0] + Galactitol 1 phosphate [cytosol_0]. Galactitol transport via PEP Pyr PTS, encoded by unknown gene and (fig|1313290.3.peg.1526) and (fig|1313290.3.peg.626) and (fig|1313290.3.peg.1528) and (fig|1313290.3.peg.1527).
- Phosphoenolpyruvate [cytosol_0] + N Acetyl D glucosamine [extracellular_0] <=> Pyruvate [cytosol_0] + N Acetyl D glucosamine 6 phosphate [cytosol_0]. N Acetyl D glucosamine transport via PEP Pyr PTS, encoded by unknown gene and ((fig|1313290.3.peg.1397) or (fig|1313290.3.peg.1657) or (fig|1313290.3.peg.1053)) and (fig|1313290.3.peg.626) and ((fig|1313290.3.peg.1397) or (fig|1313290.3.peg.1657) or (fig|1313290.3.peg.1053)).
- Phosphoenolpyruvate [cytosol_0] + Ursin [extracellular_0] <=> Pyruvate [cytosol_0] + Arbutin 6P [cytosol_0]. arbutin transport via PEP Pyr PTS, encoded by unknown gene and (fig|1313290.3.peg.1658) and (fig|1313290.3.peg.626) and (fig|1313290.3.peg.1658) and (fig|1313290.3.peg.1658).
- Phosphoenolpyruvate [cytosol_0] + Sorbitol [extracellular_0] <=> Pyruvate [cytosol_0] + Sorbitol 6 phosphate [cytosol_0]. D sorbitol transport via PEP Pyr PTS periplasm, encoded by unknown gene and (fig|1313290.3.peg.626) and unknown genes.
- Phosphoenolpyruvate [cytosol_0] + D Mannose [extracellular_0] <=> Pyruvate [cytosol_0] + D mannose 6 phosphate [cytosol_0]. D mannose transport via PEP Pyr PTS, encoded by ((fig|1313290.3.peg.1749) or (fig|1313290.3.peg.1045)) or (unknown gene and ((fig|1313290.3.peg.1751) or (fig|1313290.3.peg.1047)) and (fig|1313290.3.peg.626) and ((fig|1313290.3.peg.1750) or (fig|1313290.3.peg.1046)) and (fig|1313290.3.peg.1048)).
- D Glucose [extracellular_0] + Phosphoenolpyruvate [cytosol_0] <=> Pyruvate [cytosol_0] + D glucose 6 phosphate [cytosol_0]. D glucose transport via PEP Pyr PTS, encoded by unknown genes and (fig|1313290.3.peg.233)) or unknown genes and (fig|1313290.3.peg.626) and (fig|1313290.3.peg.233)) or (((fig|1313290.3.peg.1625) or (fig|1313290.3.peg.1624) or (fig|1313290.3.peg.1623)) and ((fig|1313290.3.peg.1625) or (fig|1313290.3.peg.1624) or (fig|1313290.3.peg.1623))).
- Phosphoenolpyruvate [cytosol_0] + TRHL [extracellular_0] <=> Pyruvate [cytosol_0] + Trehalose 6 phosphate [cytosol_0]. trehalose transport via PEP Pyr PTS, encoded by unknown genes and (fig|1313290.3.peg.626) and unknown gene.
- Phosphoenolpyruvate [cytosol_0] + CELB [extracellular_0] <=> Pyruvate [cytosol_0] + cellobiose 6 phoshate [cytosol_0]. cellobiose transport via PEP Pyr PTS, encoded by (((fig|1313290.3.peg.413) or (fig|1313290.3.peg.376) or (fig|1313290.3.peg.1620) or (fig|1313290.3.peg.415) or RefSeq.1313290.3.CP005079.CDS.372044.373345.fwd or (fig|1313290.3.peg.976) or (fig|1313290.3.peg.750)) and (fig|1313290.3.peg.725)) or (fig|1313290.3.peg.723).
- H2O [cytosol_0] + ATP [cytosol_0] + Cd2 [cytosol_0] => ADP [cytosol_0] + Phosphate [cytosol_0] + H [cytosol_0] + Cd2 [extracellular_0]. Cadmium translocating P type ATPase, encoded by (fig|1313290.3.peg.812) or (fig|1313290.3.peg.955) or (fig|1313290.3.peg.1455) or (fig|1313290.3.peg.1456) or (fig|1313290.3.peg.901) or (fig|1313290.3.peg.954) or (fig|1313290.3.peg.988).
- Cd2 [extracellular_0] <=> Cd2+ [compartment u]. EX Cd2, no gene assigned.
- Cd2 [extracellular_0] <=> Cd2+ [compartment u]. EX Cd2, no gene assigned.
- H2O [cytosol_0] + ATP [cytosol_0] + Glycerol 3 phosphate [extracellular_0] => ADP [cytosol_0] + Phosphate [cytosol_0] + H [cytosol_0] + Glycerol 3 phosphate [cytosol_0]. ATP phosphohydrolase glycerol 3 phosphate importing, encoded by fig|1313290.3.peg.7.
- H2O [cytosol_0] => H2O [extracellular_0]. TRANS RXNBWI 115401cemaizeexpOH, encoded by unknown gene.
- H [extracellular_0] + L Leucine [extracellular_0] <=> H [cytosol_0] + L Leucine [cytosol_0]. TRANS RXNBWI 115637cemaizeexpLEU, encoded by (fig|1313290.3.peg.1716) or (fig|1313290.3.peg.405) or (fig|1313290.3.peg.1715) or (fig|1313290.3.peg.326).
- H [extracellular_0] + chromate [cytosol_0] <=> H [cytosol_0] + chromate [extracellular_0]. chromate transport out via proton antiport, encoded by RefSeq_._1313290_._3_._CP005079_._CDS_._1198575_._1199138_._fwd or RefSeq_._1313290_._3_._CP005079_._CDS_._1491473_._1492036_._fwd or RefSeq_._1313290_._3_._CP005079_._CDS_._1490916_._1491476_._fwd or RefSeq_._1313290_._3_._CP005079_._CDS_._1199122_._1199661_._fwd.
- chromate [extracellular_0] <=> chromate [compartment u]. EX chromate, no gene assigned.
- H2O [cytosol_0] + ATP [cytosol_0] + Cys Gly [extracellular_0] => ADP [cytosol_0] + Phosphate [cytosol_0] + H [cytosol_0] + Cys Gly [cytosol_0]. oligopeptide transporting ATPase, encoded by (fig|1313290.3.peg.36) or (fig|1313290.3.peg.35) or (fig|1313290.3.peg.37) or (fig|1313290.3.peg.33).
- H2O [cytosol_0] + ATP [cytosol_0] + Gly Met [extracellular_0] => ADP [cytosol_0] + Phosphate [cytosol_0] + H [cytosol_0] + Gly Met [cytosol_0]. oligopeptide transporting ATPase, encoded by (fig|1313290.3.peg.36) or (fig|1313290.3.peg.35) or (fig|1313290.3.peg.37) or (fig|1313290.3.peg.33).
- H2O [cytosol_0] + ATP [cytosol_0] + Phosphate [extracellular_0] <=> ADP [cytosol_0] + 2 Phosphate [cytosol_0] + H [cytosol_0]. phosphate transporting ATPase, encoded by (fig|1313290.3.peg.549) and (fig|1313290.3.peg.551) and (fig|1313290.3.peg.550) and ((fig|1313290.3.peg.553) or (fig|1313290.3.peg.552)).
- H2O [cytosol_0] + ATP [cytosol_0] + L Methionine [extracellular_0] => ADP [cytosol_0] + Phosphate [cytosol_0] + L Methionine [cytosol_0] + H [cytosol_0]. nonpolar amino acid transporting ATPase, encoded by ((fig|1313290.3.peg.1338) or (fig|1313290.3.peg.1003)) and ((fig|1313290.3.peg.1337) or (fig|1313290.3.peg.1002)) and unknown gene.
- 0.5 O2 [cytosol_0] + 2.5 H [cytosol_0] + Ubiquinol 8 [cytosol_0] => H2O [cytosol_0] + 2.5 H [extracellular_0] + Ubiquinone 8 [cytosol_0]. cytochrome oxidase bo3 ubiquinol 8 25 protons, encoded by unknown gene and (fig|1313290.3.peg.352) and unknown genes.
- H2O [cytosol_0] + ATP [cytosol_0] + Zn2 [extracellular_0] => ADP [cytosol_0] + Phosphate [cytosol_0] + Zn2 [cytosol_0] + H [cytosol_0]. zinc transport via ABC system, encoded by (fig|1313290.3.peg.515) and unknown genes.
- H2O [cytosol_0] + ATP [cytosol_0] + ala L asp L [extracellular_0] => ADP [cytosol_0] + Phosphate [cytosol_0] + H [cytosol_0] + ala L asp L [cytosol_0]. oligopeptide transporting ATPase, encoded by (fig|1313290.3.peg.36) or (fig|1313290.3.peg.35) or (fig|1313290.3.peg.37) or (fig|1313290.3.peg.33).
- H [extracellular_0] + L Isoleucine [extracellular_0] <=> H [cytosol_0] + L Isoleucine [cytosol_0]. TRANS RXNBWI 115637cemaizeexpILE, encoded by (fig|1313290.3.peg.1716) or (fig|1313290.3.peg.405) or (fig|1313290.3.peg.1715) or (fig|1313290.3.peg.326).
- H2O [cytosol_0] + ATP [cytosol_0] + Gly Phe [extracellular_0] => ADP [cytosol_0] + Phosphate [cytosol_0] + H [cytosol_0] + Gly Phe [cytosol_0]. Gly Phe ABC transporters, encoded by (fig|1313290.3.peg.36) or (fig|1313290.3.peg.35) or (fig|1313290.3.peg.37) or (fig|1313290.3.peg.33).
- H2O [cytosol_0] + ATP [cytosol_0] + Ferrichrome [extracellular_0] => ADP [cytosol_0] + Phosphate [cytosol_0] + H [cytosol_0] + Ferrichrome [cytosol_0]. ferrichrome transport via ABC system, encoded by unknown gene and (fig|1313290.3.peg.1021) and unknown gene.
- H2O [cytosol_0] + ATP [cytosol_0] + D Methionine [extracellular_0] => ADP [cytosol_0] + Phosphate [cytosol_0] + H [cytosol_0] + D Methionine [cytosol_0]. D methionine transport via ABC system, encoded by ((fig|1313290.3.peg.1338) or (fig|1313290.3.peg.1003)) and ((fig|1313290.3.peg.1337) or (fig|1313290.3.peg.1002)) and unknown gene.
- H2O [cytosol_0] + ATP [cytosol_0] + Butyro betaine [extracellular_0] => ADP [cytosol_0] + Phosphate [cytosol_0] + H [cytosol_0] + Butyro betaine [cytosol_0]. Butyro betaine ABC transport, encoded by (fig|1313290.3.peg.1299) and unknown gene and (fig|1313290.3.peg.1299).
- H2O [cytosol_0] + ATP [cytosol_0] + Gly Cys [extracellular_0] => ADP [cytosol_0] + Phosphate [cytosol_0] + H [cytosol_0] + Gly Cys [cytosol_0]. Gly Cys ABC transporters, encoded by (fig|1313290.3.peg.36) or (fig|1313290.3.peg.35) or (fig|1313290.3.peg.37) or (fig|1313290.3.peg.33).
- H2O [cytosol_0] + ATP [cytosol_0] + Gly Gln [extracellular_0] => ADP [cytosol_0] + Phosphate [cytosol_0] + H [cytosol_0] + Gly Gln [cytosol_0]. oligopeptide transporting ATPase, encoded by (fig|1313290.3.peg.36) or (fig|1313290.3.peg.35) or (fig|1313290.3.peg.37) or (fig|1313290.3.peg.33).
- H2O [cytosol_0] + ATP [cytosol_0] + L Arabinose [extracellular_0] => ADP [cytosol_0] + Phosphate [cytosol_0] + H [cytosol_0] + L Arabinose [cytosol_0]. L arabinose transport via ABC system, encoded by ((fig|1313290.3.peg.1629) and (fig|1313290.3.peg.1630) and (fig|1313290.3.peg.1628)) or (fig|1313290.3.peg.1597).
- ADP [cytosol_0] + Phosphate [cytosol_0] + 4 H [extracellular_0] <=> H2O [cytosol_0] + ATP [cytosol_0] + 3 H [cytosol_0]. F1 ATPase, encoded by unknown genes and (fig|1313290.3.peg.1770) and unknown gene and (fig|1313290.3.peg.1773) and (fig|1313290.3.peg.1772) and (fig|1313290.3.peg.1771) and unknown gene and (fig|1313290.3.peg.1774).
- H2O [cytosol_0] + ATP [cytosol_0] + Thyminose [extracellular_0] => ADP [cytosol_0] + Phosphate [cytosol_0] + H [cytosol_0] + Thyminose [cytosol_0]. monosaccharide transporting ATPase, encoded by unknown genes and ((fig|1313290.3.peg.1139) or (fig|1313290.3.peg.1140)) and unknown gene.
- H2O [cytosol_0] + ATP [cytosol_0] + Maltose [extracellular_0] => ADP [cytosol_0] + Phosphate [cytosol_0] + H [cytosol_0] + Maltose [cytosol_0]. TRANS RXNAVI 26732cebrachyexpCPD 3609, encoded by ((fig|1313290.3.peg.1629) and (fig|1313290.3.peg.1630) and (fig|1313290.3.peg.1628)) or (fig|1313290.3.peg.1597).
- H2O [cytosol_0] + ATP [cytosol_0] + BET [extracellular_0] => ADP [cytosol_0] + Phosphate [cytosol_0] + H [cytosol_0] + BET [cytosol_0]. Glycine betaine transport via ABC system, encoded by (fig|1313290.3.peg.1299) and unknown gene and (fig|1313290.3.peg.1299).
- L Tryptophan [extracellular_0] + H [extracellular_0] <=> L Tryptophan [cytosol_0] + H [cytosol_0]. TRANS RXNBWI 115637cemaizeexpTRP, encoded by fig|1313290.3.peg.717.
- Formate [extracellular_0] + H [extracellular_0] <=> Formate [cytosol_0] + H [cytosol_0]. formate transport in via proton symport, encoded by RefSeq.1313290.3.CP005079.CDS.1228707.1229459.rev or (fig|1313290.3.peg.1301).
- H2O [cytosol_0] + ATP [cytosol_0] + Gly Tyr [extracellular_0] => ADP [cytosol_0] + Phosphate [cytosol_0] + H [cytosol_0] + Gly Tyr [cytosol_0]. Gly Try ABC transporters, encoded by (fig|1313290.3.peg.36) or (fig|1313290.3.peg.35) or (fig|1313290.3.peg.37) or (fig|1313290.3.peg.33).
- H2O [cytosol_0] + ATP [cytosol_0] + fe3 [extracellular_0] => ADP [cytosol_0] + Phosphate [cytosol_0] + H [cytosol_0] + fe3 [cytosol_0]. ATP phosphohydrolase ferric ion transporting, encoded by unknown gene.
- Co2 [cytosol_0] <=> Co2 [extracellular_0]. cobalt Co2 transport via diffusion extracellular to periplasm, encoded by fig|1313290.3.peg.801.
- H2O [cytosol_0] + ATP [cytosol_0] + ARSENOBETAINE [extracellular_0] => ADP [cytosol_0] + Phosphate [cytosol_0] + H [cytosol_0] + ARSENOBETAINE [cytosol_0]. arsenobetaine transport in via ABC system, encoded by (fig|1313290.3.peg.1299) and unknown gene and (fig|1313290.3.peg.1299).
- H2O [cytosol_0] + ATP [cytosol_0] + L Methionine S oxide [extracellular_0] => ADP [cytosol_0] + Phosphate [cytosol_0] + H [cytosol_0] + L Methionine S oxide [cytosol_0]. L methionine S oxide transport via ABC system, encoded by ((fig|1313290.3.peg.1338) or (fig|1313290.3.peg.1003)) and ((fig|1313290.3.peg.1337) or (fig|1313290.3.peg.1002)) and unknown gene.
- H2O [cytosol_0] + ATP [cytosol_0] + Hg2 [cytosol_0] => ADP [cytosol_0] + Phosphate [cytosol_0] + H [cytosol_0] + Hg2 [extracellular_0]. Mercury Hg2 ABC transporter periplasm, encoded by (fig|1313290.3.peg.812) or (fig|1313290.3.peg.955) or (fig|1313290.3.peg.1455) or (fig|1313290.3.peg.1456) or (fig|1313290.3.peg.901) or (fig|1313290.3.peg.954) or (fig|1313290.3.peg.988).
- Hg2 [extracellular_0] <=> Hg2+ [compartment u]. EX Hg2, no gene assigned.
- Hg2 [extracellular_0] <=> Hg2+ [compartment u]. EX Hg2, no gene assigned.
- H2O [cytosol_0] + ATP [cytosol_0] + Ala Leu [extracellular_0] => ADP [cytosol_0] + Phosphate [cytosol_0] + H [cytosol_0] + Ala Leu [cytosol_0]. oligopeptide transporting ATPase, encoded by (fig|1313290.3.peg.36) or (fig|1313290.3.peg.35) or (fig|1313290.3.peg.37) or (fig|1313290.3.peg.33).
- H2O [cytosol_0] + ATP [cytosol_0] + gly asp L [extracellular_0] => ADP [cytosol_0] + Phosphate [cytosol_0] + H [cytosol_0] + gly asp L [cytosol_0]. oligopeptide transporting ATPase, encoded by (fig|1313290.3.peg.36) or (fig|1313290.3.peg.35) or (fig|1313290.3.peg.37) or (fig|1313290.3.peg.33).
- Phosphate [extracellular_0] + 3 Na [extracellular_0] <=> Phosphate [cytosol_0] + 3 Na [cytosol_0]. phosphate transport inout via three Na symporter, encoded by (fig|1313290.3.peg.1616) or (fig|1313290.3.peg.1614) or (fig|1313290.3.peg.731) or (fig|1313290.3.peg.1615).
- H [extracellular_0] + HYXN [extracellular_0] <=> H [cytosol_0] + HYXN [cytosol_0]. TRANS RXNBWI 115572cemaizeexpHYPOXANTHINE, encoded by (fig|1313290.3.peg.1460) or (fig|1313290.3.peg.983).
- H2O [cytosol_0] + ATP [cytosol_0] + crotonobetaine [extracellular_0] => ADP [cytosol_0] + Phosphate [cytosol_0] + H [cytosol_0] + crotonobetaine [cytosol_0]. Crotono betaine ABC transport, encoded by (fig|1313290.3.peg.1299) and unknown gene and (fig|1313290.3.peg.1299).
- H2O [cytosol_0] + ATP [cytosol_0] + gly pro L [extracellular_0] => ADP [cytosol_0] + Phosphate [cytosol_0] + H [cytosol_0] + gly pro L [cytosol_0]. Dipeptide transport via ABC system gly pro L, encoded by (fig|1313290.3.peg.36) or (fig|1313290.3.peg.35) or (fig|1313290.3.peg.37) or (fig|1313290.3.peg.33).
- H2O [cytosol_0] + ATP [cytosol_0] + Gly Leu [extracellular_0] => ADP [cytosol_0] + Phosphate [cytosol_0] + H [cytosol_0] + Gly Leu [cytosol_0]. Gly Leu ABC transporters, encoded by (fig|1313290.3.peg.36) or (fig|1313290.3.peg.35) or (fig|1313290.3.peg.37) or (fig|1313290.3.peg.33).
- H2O [cytosol_0] + ATP [cytosol_0] + Mn2 [extracellular_0] => ADP [cytosol_0] + Phosphate [cytosol_0] + Mn2 [cytosol_0] + H [cytosol_0]. ABC type manganese permease complex, encoded by (fig|1313290.3.peg.1422) and ((fig|1313290.3.peg.1424) or (fig|1313290.3.peg.1423)) and ((fig|1313290.3.peg.1421) or (fig|1313290.3.peg.1420)) and (fig|1313290.3.peg.1425).
- O2 [extracellular_0] <=> O2 [cytosol_0]. TRANS RXNAVI 26568ce, encoded by unknown gene.
- H2O [cytosol_0] + ATP [cytosol_0] + gly glu L [extracellular_0] => ADP [cytosol_0] + Phosphate [cytosol_0] + H [cytosol_0] + gly glu L [cytosol_0]. Dipeptide transport via ABC system gly glu, encoded by (fig|1313290.3.peg.36) or (fig|1313290.3.peg.35) or (fig|1313290.3.peg.37) or (fig|1313290.3.peg.33).
- H [extracellular_0] + L Valine [extracellular_0] <=> H [cytosol_0] + L Valine [cytosol_0]. TRANS RXNBWI 115637cemaizeexpVAL, encoded by (fig|1313290.3.peg.1716) or (fig|1313290.3.peg.405) or (fig|1313290.3.peg.1715) or (fig|1313290.3.peg.326).
- H2O [cytosol_0] + ATP [cytosol_0] + Ala Gln [extracellular_0] => ADP [cytosol_0] + Phosphate [cytosol_0] + H [cytosol_0] + Ala Gln [cytosol_0]. oligopeptide transporting ATPase, encoded by (fig|1313290.3.peg.36) or (fig|1313290.3.peg.35) or (fig|1313290.3.peg.37) or (fig|1313290.3.peg.33).
- H [extracellular_0] + Uracil [extracellular_0] <=> H [cytosol_0] + Uracil [cytosol_0]. Uracil permease, encoded by RefSeq.1313290.3.CP005079.CDS.1612926.1614242.fwd or (fig|1313290.3.peg.1673).
- H2O [cytosol_0] + ATP [cytosol_0] + met L ala L [extracellular_0] => ADP [cytosol_0] + Phosphate [cytosol_0] + H [cytosol_0] + met L ala L [cytosol_0]. Dipeptide transport via ABC system met ala, encoded by (fig|1313290.3.peg.36) or (fig|1313290.3.peg.35) or (fig|1313290.3.peg.37) or (fig|1313290.3.peg.33).
- H2O [cytosol_0] + ATP [cytosol_0] + gly asn L [extracellular_0] => ADP [cytosol_0] + Phosphate [cytosol_0] + H [cytosol_0] + gly asn L [cytosol_0]. Dipeptide transport via ABC system gly asn, encoded by (fig|1313290.3.peg.36) or (fig|1313290.3.peg.35) or (fig|1313290.3.peg.37) or (fig|1313290.3.peg.33).
- H2O [cytosol_0] + ATP [cytosol_0] + Ala His [extracellular_0] => ADP [cytosol_0] + Phosphate [cytosol_0] + H [cytosol_0] + Ala His [cytosol_0]. oligopeptide transporting ATPase, encoded by (fig|1313290.3.peg.36) or (fig|1313290.3.peg.35) or (fig|1313290.3.peg.37) or (fig|1313290.3.peg.33).
- CO2 [extracellular_0] <=> CO2 [cytosol_0]. CO2 transporter via diffusion, encoded by unknown gene.
- H2O [cytosol_0] + ATP [cytosol_0] + D Glucose [extracellular_0] => ADP [cytosol_0] + Phosphate [cytosol_0] + D Glucose [cytosol_0] + H [cytosol_0]. D Glucose ABC transport, encoded by ((fig|1313290.3.peg.1629) and (fig|1313290.3.peg.1630) and (fig|1313290.3.peg.1628)) or (fig|1313290.3.peg.1597).
- H2O [cytosol_0] + ATP [cytosol_0] + L Lysine [extracellular_0] => ADP [cytosol_0] + Phosphate [cytosol_0] + L Lysine [cytosol_0] + H [cytosol_0]. ATP phosphohydrolase polar amino acid importing, encoded by unknown gene.
- H2O [cytosol_0] + ATP [cytosol_0] + L Histidine [extracellular_0] => ADP [cytosol_0] + Phosphate [cytosol_0] + H [cytosol_0] + L Histidine [cytosol_0]. ATP phosphohydrolase polar amino acid importing, encoded by unknown gene.
- Sulfate [extracellular_0] + H [extracellular_0] => Sulfate [cytosol_0] + H [cytosol_0]. sulfate transport in via proton symport, encoded by unknown gene.
- H [cytosol_0] + 5 Methylthio D ribose [cytosol_0] => H [extracellular_0] + 5 Methylthio D ribose [extracellular_0]. 5 Methylthio D ribose transport inout via proton symport, encoded by unknown gene.
- 5 Methylthio D ribose [extracellular_0] <=> 5-Methylthio-D-ribose [compartment u]. EX 5 Methylthio D ribose, no gene assigned.
- H [extracellular_0] + Thiamine phosphate [extracellular_0] => H [cytosol_0] + Thiamine phosphate [cytosol_0]. Trimetaphosphate transport in via proton symport, encoded by unknown gene.
- H [extracellular_0] + Folate [extracellular_0] => H [cytosol_0] + Folate [cytosol_0]. folate transport via proton simport, encoded by unknown gene.
- Niacin [extracellular_0] => Niacin [cytosol_0]. Nicotinate transport Plasma membrane, encoded by unknown gene.
- H2S [extracellular_0] => H2S [cytosol_0]. h2s transport periplasm, encoded by unknown gene.
- H2O [cytosol_0] + ATP [cytosol_0] + Heme [extracellular_0] => ADP [cytosol_0] + Phosphate [cytosol_0] + Heme [cytosol_0] + H [cytosol_0]. Heme transport via ABC system, encoded by unknown gene.
- H [extracellular_0] + L Threonine [extracellular_0] => H [cytosol_0] + L Threonine [cytosol_0]. TRANS RXNBWI 115637cemaizeexpTHR, encoded by unknown gene.
- L Phenylalanine [extracellular_0] + H [extracellular_0] => L Phenylalanine [cytosol_0] + H [cytosol_0]. TRANS RXNBWI 115637cemaizeexpPHE, encoded by unknown gene.
- L Proline [extracellular_0] => L Proline [cytosol_0]. L proline transport via diffusion extracellular to periplasm, encoded by unknown gene.
- Cl [extracellular_0] => Cl [cytosol_0]. chloride Cl 1 transport via diffusion extracellular to periplasm, encoded by unknown gene.
- PAN [extracellular_0] + Na [extracellular_0] => PAN [cytosol_0] + Na [cytosol_0]. TRANS RXN 117cp, encoded by unknown gene.
- H [extracellular_0] + Riboflavin [extracellular_0] => H [cytosol_0] + Riboflavin [cytosol_0]. riboflavin transport in via proton symport, encoded by unknown gene.
- H [extracellular_0] + L Tyrosine [extracellular_0] => H [cytosol_0] + L Tyrosine [cytosol_0]. TRANS RXNBWI 115637cemaizeexpTYR, encoded by unknown gene.
- Ca2 [extracellular_0] + H [cytosol_0] => Ca2 [cytosol_0] + H [extracellular_0]. calcium transport inout via proton antiporter, encoded by unknown gene.
- L Glutamate [extracellular_0] + H [extracellular_0] => L Glutamate [cytosol_0] + H [cytosol_0]. TRANS RXNBWI 115637cemaizeexpGLT, encoded by unknown gene.
- H [extracellular_0] <=> H+ [compartment u]. EX H, no gene assigned.
- Nitrite [extracellular_0] <=> Nitrite [compartment u]. EX Nitrite, no gene assigned.
- Galactose [extracellular_0] <=> Galactose [compartment u]. EX Galactose, no gene assigned.
- L methionine R oxide [extracellular_0] <=> L-methionine R-oxide [compartment u]. EX L methionine R oxide, no gene assigned.
- L methionine R oxide [extracellular_0] <=> L-methionine R-oxide [compartment u]. EX L methionine R oxide, no gene assigned.
- L alanylglycine [extracellular_0] <=> L-alanylglycine [compartment u]. EX L alanylglycine, no gene assigned.
- L alanylglycine [extracellular_0] <=> L-alanylglycine [compartment u]. EX L alanylglycine, no gene assigned.
- ala L Thr L [extracellular_0] <=> ala-L-Thr-L [compartment u]. EX ala L Thr L, no gene assigned.
- ala L Thr L [extracellular_0] <=> ala-L-Thr-L [compartment u]. EX ala L Thr L, no gene assigned.
- ala L glu L [extracellular_0] <=> ala-L-glu-L [compartment u]. EX ala L glu L, no gene assigned.
- ala L glu L [extracellular_0] <=> ala-L-glu-L [compartment u]. EX ala L glu L, no gene assigned.
- Salicin [extracellular_0] <=> Salicin [compartment u]. EX Salicin, no gene assigned.
- Salicin [extracellular_0] <=> Salicin [compartment u]. EX Salicin, no gene assigned.
- GLUM [extracellular_0] <=> GLUM [compartment u]. EX GLUM, no gene assigned.
- GLUM [extracellular_0] <=> GLUM [compartment u]. EX GLUM, no gene assigned.
- D Fructose [extracellular_0] <=> D-Fructose [compartment u]. EX D Fructose, no gene assigned.
- D Fructose [extracellular_0] <=> D-Fructose [compartment u]. EX D Fructose, no gene assigned.
- Glycerol 3 phosphate [extracellular_0] <=> Glycerol-3-phosphate [compartment u]. EX Glycerol 3 phosphate, no gene assigned.
- Glycerol 3 phosphate [extracellular_0] <=> Glycerol-3-phosphate [compartment u]. EX Glycerol 3 phosphate, no gene assigned.
- H2O [extracellular_0] <=> H2O [compartment u]. EX H2O, no gene assigned.
- D Mannitol [extracellular_0] <=> D-Mannitol [compartment u]. EX D Mannitol, no gene assigned.
- D Mannitol [extracellular_0] <=> D-Mannitol [compartment u]. EX D Mannitol, no gene assigned.
- L Leucine [extracellular_0] <=> L-Leucine [compartment u]. EX L Leucine, no gene assigned.
- L Leucine [extracellular_0] <=> L-Leucine [compartment u]. EX L Leucine, no gene assigned.
- Cys Gly [extracellular_0] <=> Cys-Gly [compartment u]. EX Cys Gly, no gene assigned.
- Cys Gly [extracellular_0] <=> Cys-Gly [compartment u]. EX Cys Gly, no gene assigned.
- L Arginine [extracellular_0] <=> L-Arginine [compartment u]. EX L Arginine, no gene assigned.
- Maltose [extracellular_0] <=> Maltose [compartment u]. EX Maltose, no gene assigned.
- Maltose [extracellular_0] <=> Maltose [compartment u]. EX Maltose, no gene assigned.
- Gly Met [extracellular_0] <=> Gly-Met [compartment u]. EX Gly Met, no gene assigned.
- Gly Met [extracellular_0] <=> Gly-Met [compartment u]. EX Gly Met, no gene assigned.
- Phosphate [extracellular_0] <=> Phosphate [compartment u]. EX Phosphate, no gene assigned.
- L Methionine [extracellular_0] <=> L-Methionine [compartment u]. EX L Methionine, no gene assigned.
- L Methionine [extracellular_0] <=> L-Methionine [compartment u]. EX L Methionine, no gene assigned.
- Zn2 [extracellular_0] <=> Zn2+ [compartment u]. EX Zn2, no gene assigned.
- Zn2 [extracellular_0] <=> Zn2+ [compartment u]. EX Zn2, no gene assigned.
- ala L asp L [extracellular_0] <=> ala-L-asp-L [compartment u]. EX ala L asp L, no gene assigned.
- ala L asp L [extracellular_0] <=> ala-L-asp-L [compartment u]. EX ala L asp L, no gene assigned.
- Sucrose [extracellular_0] <=> Sucrose [compartment u]. EX Sucrose, no gene assigned.
- Sucrose [extracellular_0] <=> Sucrose [compartment u]. EX Sucrose, no gene assigned.
- L Isoleucine [extracellular_0] <=> L-Isoleucine [compartment u]. EX L Isoleucine, no gene assigned.
- L Isoleucine [extracellular_0] <=> L-Isoleucine [compartment u]. EX L Isoleucine, no gene assigned.
- Dulcose [extracellular_0] <=> Dulcose [compartment u]. EX Dulcose, no gene assigned.
- Dulcose [extracellular_0] <=> Dulcose [compartment u]. EX Dulcose, no gene assigned.
- Gly Phe [extracellular_0] <=> Gly-Phe [compartment u]. EX Gly Phe, no gene assigned.
- Gly Phe [extracellular_0] <=> Gly-Phe [compartment u]. EX Gly Phe, no gene assigned.
- Ferrichrome [extracellular_0] <=> Ferrichrome [compartment u]. EX Ferrichrome, no gene assigned.
- D Methionine [extracellular_0] <=> D-Methionine [compartment u]. EX D Methionine, no gene assigned.
- D Methionine [extracellular_0] <=> D-Methionine [compartment u]. EX D Methionine, no gene assigned.
- N Acetyl D glucosamine [extracellular_0] <=> N-Acetyl-D-glucosamine [compartment u]. EX N Acetyl D glucosamine, no gene assigned.
- N Acetyl D glucosamine [extracellular_0] <=> N-Acetyl-D-glucosamine [compartment u]. EX N Acetyl D glucosamine, no gene assigned.
- Butyro betaine [extracellular_0] <=> Butyro-betaine [compartment u]. EX Butyro betaine, no gene assigned.
- Gly Cys [extracellular_0] <=> Gly-Cys [compartment u]. EX Gly Cys, no gene assigned.
- Gly Cys [extracellular_0] <=> Gly-Cys [compartment u]. EX Gly Cys, no gene assigned.
- Ursin [extracellular_0] <=> Ursin [compartment u]. EX Ursin, no gene assigned.
- Ursin [extracellular_0] <=> Ursin [compartment u]. EX Ursin, no gene assigned.
- Gly Gln [extracellular_0] <=> Gly-Gln [compartment u]. EX Gly Gln, no gene assigned.
- Gly Gln [extracellular_0] <=> Gly-Gln [compartment u]. EX Gly Gln, no gene assigned.
- L Arabinose [extracellular_0] <=> L-Arabinose [compartment u]. EX L Arabinose, no gene assigned.
- L Arabinose [extracellular_0] <=> L-Arabinose [compartment u]. EX L Arabinose, no gene assigned.
- Sorbitol [extracellular_0] <=> Sorbitol [compartment u]. EX Sorbitol, no gene assigned.
- Sorbitol [extracellular_0] <=> Sorbitol [compartment u]. EX Sorbitol, no gene assigned.
- D Mannose [extracellular_0] <=> D-Mannose [compartment u]. EX D Mannose, no gene assigned.
- D Mannose [extracellular_0] <=> D-Mannose [compartment u]. EX D Mannose, no gene assigned.
- Thyminose [extracellular_0] <=> Thyminose [compartment u]. EX Thyminose, no gene assigned.
- BET [extracellular_0] <=> BET [compartment u]. EX BET, no gene assigned.
- BET [extracellular_0] <=> BET [compartment u]. EX BET, no gene assigned.
- L Tryptophan [extracellular_0] <=> L-Tryptophan [compartment u]. EX L Tryptophan, no gene assigned.
- Formate [extracellular_0] <=> Formate [compartment u]. EX Formate, no gene assigned.
- Gly Tyr [extracellular_0] <=> Gly-Tyr [compartment u]. EX Gly Tyr, no gene assigned.
- Gly Tyr [extracellular_0] <=> Gly-Tyr [compartment u]. EX Gly Tyr, no gene assigned.
- fe3 [extracellular_0] <=> fe3 [compartment u]. EX fe3, no gene assigned.
- fe3 [extracellular_0] <=> fe3 [compartment u]. EX fe3, no gene assigned.
- Co2 [extracellular_0] <=> Co2+ [compartment u]. EX Co2, no gene assigned.
- Co2 [extracellular_0] <=> Co2+ [compartment u]. EX Co2, no gene assigned.
- ARSENOBETAINE [extracellular_0] <=> ARSENOBETAINE [compartment u]. EX ARSENOBETAINE, no gene assigned.
- ARSENOBETAINE [extracellular_0] <=> ARSENOBETAINE [compartment u]. EX ARSENOBETAINE, no gene assigned.
- L Methionine S oxide [extracellular_0] <=> L-Methionine S-oxide [compartment u]. EX L Methionine S oxide, no gene assigned.
- L Methionine S oxide [extracellular_0] <=> L-Methionine S-oxide [compartment u]. EX L Methionine S oxide, no gene assigned.
- Ala Leu [extracellular_0] <=> Ala-Leu [compartment u]. EX Ala Leu, no gene assigned.
- Ala Leu [extracellular_0] <=> Ala-Leu [compartment u]. EX Ala Leu, no gene assigned.
- gly asp L [extracellular_0] <=> gly-asp-L [compartment u]. EX gly asp L, no gene assigned.
- gly asp L [extracellular_0] <=> gly-asp-L [compartment u]. EX gly asp L, no gene assigned.
- D Glucose [extracellular_0] <=> D-Glucose [compartment u]. EX D Glucose, no gene assigned.
- D Glucose [extracellular_0] <=> D-Glucose [compartment u]. EX D Glucose, no gene assigned.
- Na [extracellular_0] <=> Na+ [compartment u]. EX Na, no gene assigned.
- TRHL [extracellular_0] <=> TRHL [compartment u]. EX TRHL, no gene assigned.
- TRHL [extracellular_0] <=> TRHL [compartment u]. EX TRHL, no gene assigned.
- HYXN [extracellular_0] <=> HYXN [compartment u]. EX HYXN, no gene assigned.
- HYXN [extracellular_0] <=> HYXN [compartment u]. EX HYXN, no gene assigned.
- crotonobetaine [extracellular_0] <=> crotonobetaine [compartment u]. EX crotonobetaine, no gene assigned.
- gly pro L [extracellular_0] <=> gly-pro-L [compartment u]. EX gly pro L, no gene assigned.
- gly pro L [extracellular_0] <=> gly-pro-L [compartment u]. EX gly pro L, no gene assigned.
- Gly Leu [extracellular_0] <=> Gly-Leu [compartment u]. EX Gly Leu, no gene assigned.
- Gly Leu [extracellular_0] <=> Gly-Leu [compartment u]. EX Gly Leu, no gene assigned.
- Mn2 [extracellular_0] <=> Mn2+ [compartment u]. EX Mn2, no gene assigned.
- Mn2 [extracellular_0] <=> Mn2+ [compartment u]. EX Mn2, no gene assigned.
- O2 [extracellular_0] <=> O2 [compartment u]. EX O2, no gene assigned.
- gly glu L [extracellular_0] <=> gly-glu-L [compartment u]. EX gly glu L, no gene assigned.
- gly glu L [extracellular_0] <=> gly-glu-L [compartment u]. EX gly glu L, no gene assigned.
- L Valine [extracellular_0] <=> L-Valine [compartment u]. EX L Valine, no gene assigned.
- L Valine [extracellular_0] <=> L-Valine [compartment u]. EX L Valine, no gene assigned.
- Ala Gln [extracellular_0] <=> Ala-Gln [compartment u]. EX Ala Gln, no gene assigned.
- Ala Gln [extracellular_0] <=> Ala-Gln [compartment u]. EX Ala Gln, no gene assigned.
- Uracil [extracellular_0] <=> Uracil [compartment u]. EX Uracil, no gene assigned.
- met L ala L [extracellular_0] <=> met-L-ala-L [compartment u]. EX met L ala L, no gene assigned.
- met L ala L [extracellular_0] <=> met-L-ala-L [compartment u]. EX met L ala L, no gene assigned.
- gly asn L [extracellular_0] <=> gly-asn-L [compartment u]. EX gly asn L, no gene assigned.
- gly asn L [extracellular_0] <=> gly-asn-L [compartment u]. EX gly asn L, no gene assigned.
- Ala His [extracellular_0] <=> Ala-His [compartment u]. EX Ala His, no gene assigned.
- Ala His [extracellular_0] <=> Ala-His [compartment u]. EX Ala His, no gene assigned.
- CELB [extracellular_0] <=> CELB [compartment u]. EX CELB, no gene assigned.
- CELB [extracellular_0] <=> CELB [compartment u]. EX CELB, no gene assigned.
- CO2 [extracellular_0] <=> CO2 [compartment u]. EX CO2, no gene assigned.
- Biomass [cytosol_0] <=> Biomass [compartment u]. EX Biomass, no gene assigned.
- Biomass [cytosol_0] <=> Biomass [compartment u]. EX Biomass, no gene assigned.
- L Lysine [extracellular_0] <=> L-Lysine [compartment u]. EX L Lysine, no gene assigned.
- L Lysine [extracellular_0] <=> L-Lysine [compartment u]. EX L Lysine, no gene assigned.
- L Histidine [extracellular_0] <=> L-Histidine [compartment u]. EX L Histidine, no gene assigned.
- Sulfate [extracellular_0] <=> Sulfate [compartment u]. EX Sulfate, no gene assigned.
- Sulfate [extracellular_0] <=> Sulfate [compartment u]. EX Sulfate, no gene assigned.
- Thiamine phosphate [extracellular_0] <=> Thiamine phosphate [compartment u]. EX Thiamine phosphate, no gene assigned.

Subsystem: Transport